Pathway: Amino sugar and nucleotide sugar metabolism - Nostoc sp. PCC 7524
KEGG pathway nop00520
Organism: Nostoc sp. PCC 7524 (Prokaryotes > Bacteria > Cyanobacteriota > Nostoc)
The steps and any description are KEGG's general ones. This genome's genes are matched to them by orthology.
Class: Metabolism > Glycan biosynthesis and metabolism

## UDP-MurNAc biosynthesis, Fru-6P => UDP-MurNAc (module M00995, complete in this genome)
Step 1: D-Fructose 6-phosphate => D-Glucosamine 6-phosphate. L-Glutamine + D-Fructose 6-phosphate <=> L-Glutamate + D-Glucosamine 6-phosphate (R00768, EC 2.6.1.16). Catalysed by glutamine---fructose-6-phosphate transaminase (isomerizing): Nos7524_0310.
Step 2: D-Glucosamine 6-phosphate <=> alpha-D-Glucosamine 1-phosphate. alpha-D-Glucosamine 1-phosphate <=> D-Glucosamine 6-phosphate (R02060, EC 5.4.2.10). Catalysed by phosphoglucosamine mutase: Nos7524_0014.
Step 3: alpha-D-Glucosamine 1-phosphate => N-Acetyl-alpha-D-glucosamine 1-phosphate. Acetyl-CoA + alpha-D-Glucosamine 1-phosphate <=> CoA + N-Acetyl-alpha-D-glucosamine 1-phosphate (R05332, EC 2.3.1.157). Catalysed by bifunctional UDP-N-acetylglucosamine pyrophosphorylase / glucosamine-1-phosphate N-acetyltransferase: Nos7524_3923.
Step 4: N-Acetyl-alpha-D-glucosamine 1-phosphate => UDP-N-acetyl-alpha-D-glucosamine. UTP + N-Acetyl-alpha-D-glucosamine 1-phosphate <=> Diphosphate + UDP-N-acetyl-alpha-D-glucosamine (R00416, EC 2.7.7.23). Catalysed by bifunctional UDP-N-acetylglucosamine pyrophosphorylase / glucosamine-1-phosphate N-acetyltransferase: Nos7524_3923.
Step 5: UDP-N-acetyl-alpha-D-glucosamine => UDP-N-acetyl-3-(1-carboxyvinyl)-D-glucosamine. Phosphoenolpyruvate + UDP-N-acetyl-alpha-D-glucosamine <=> UDP-N-acetyl-3-(1-carboxyvinyl)-D-glucosamine + Orthophosphate (R00660, EC 2.5.1.7). Catalysed by UDP-N-acetylglucosamine 1-carboxyvinyltransferase: Nos7524_4200.
Step 6: UDP-N-acetyl-3-(1-carboxyvinyl)-D-glucosamine => UDP-N-acetylmuramate. UDP-N-acetylmuramate + NAD+ <=> UDP-N-acetyl-3-(1-carboxyvinyl)-D-glucosamine + NADH + H+ (R03191, EC 1.3.1.98). Catalysed by UDP-N-acetylmuramate dehydrogenase: Nos7524_5023, Nos7524_5287. Alternatively: UDP-N-acetylmuramate + NADP+ <=> UDP-N-acetyl-3-(1-carboxyvinyl)-D-glucosamine + NADPH + H+ (R03192, EC 1.3.1.98). Catalysed by UDP-N-acetylmuramate dehydrogenase: Nos7524_5023, Nos7524_5287.

## GDP-Man biosynthesis, Fru-6P => GDP-Man (module M01000, complete in this genome)
Step 1: D-Fructose 6-phosphate <=> D-Mannose 6-phosphate. D-Mannose 6-phosphate <=> D-Fructose 6-phosphate (R00772, EC 5.3.1.8). Catalysed by mannose-6-phosphate isomerase: Nos7524_1002, Nos7524_2482, Nos7524_4223.
Step 2: D-Mannose 6-phosphate <=> D-Mannose 1-phosphate (R01818, EC 5.4.2.8). Catalysed by mannose-1-phosphate guanylyltransferase / phosphomannomutase: Nos7524_2452.
Step 3: D-Mannose 1-phosphate <=> GDP-mannose. GTP + D-Mannose 1-phosphate <=> Diphosphate + GDP-mannose (R00885, EC 2.7.7.13). Catalysed by mannose-1-phosphate guanylyltransferase: Nos7524_0877; mannose-1-phosphate guanylyltransferase / phosphomannomutase: Nos7524_2452.

## UDP-Glc biosynthesis, Glc => UDP-Glc (module M00549, partly present)
Step 1: alpha-D-Glucose => alpha-D-Glucose 6-phosphate. ATP + alpha-D-Glucose <=> ADP + alpha-D-Glucose 6-phosphate (R01786, EC 2.7.1.2). Catalysed by glucokinase: Nos7524_4120; glucokinase: Nos7524_1633, Nos7524_2995. Alternatively: Polyphosphate + alpha-D-Glucose <=> Polyphosphate + alpha-D-Glucose 6-phosphate (R02189, EC 2.7.1.63). Catalysed by polyphosphate glucokinase: Nos7524_2435.
Step 2: alpha-D-Glucose 6-phosphate <=> D-Glucose 1-phosphate. Reaction R00959. No gene is listed for this step.
Step 3: D-Glucose 1-phosphate <=> UDP-glucose. UTP + D-Glucose 1-phosphate <=> Diphosphate + UDP-glucose (R00289, EC 2.7.7.9). Catalysed by UTP---glucose-1-phosphate uridylyltransferase: Nos7524_3356.

## UDP-Xyl/L-Ara biosynthesis, UDP-Glc => UDP-Xyl => UDP-L-Ala (module M00997, partly present)
Step 1: UDP-glucose => UDP-glucuronate. UDP-glucose + H2O + 2 NAD+ <=> UDP-glucuronate + 2 NADH + 2 H+ (R00286, EC 1.1.1.22). Catalysed by UDPglucose 6-dehydrogenase: Nos7524_0195.
Step 2: UDP-glucuronate => UDP-D-xylose. UDP-glucuronate <=> UDP-D-xylose + CO2 (R01384, EC 4.1.1.35). Catalysed by UDP-glucuronate decarboxylase: Nos7524_0194.
Step 3: UDP-D-xylose <=> UDP-L-arabinose. Reaction R01473. No gene is listed for this step.

## Further reactions
* 1,6-Anhydro-N-acetyl-beta-muramate => N-Acetylmuramic acid 6-phosphate. ATP + 1,6-Anhydro-N-acetyl-beta-muramate + H2O <=> ADP + N-Acetylmuramic acid 6-phosphate (R12755, EC 2.7.1.170). Catalysed by anhydro-N-acetylmuramic acid kinase: Nos7524_4780.
* UDP-glucose <=> UDP-alpha-D-galactose (R00291, EC 5.1.3.2). Catalysed by UDP-glucose 4-epimerase: Nos7524_0296, Nos7524_1527.
* D-Glucosamine 6-phosphate => D-Fructose 6-phosphate. D-Glucosamine 6-phosphate + H2O <=> D-Fructose 6-phosphate + Ammonia (R00765, EC 3.5.99.6). Catalysed by glucosamine-6-phosphate deaminase: Nos7524_4734.
* UDP-N-acetyl-alpha-D-glucosamine <=> UDP-N-acetyl-D-mannosamine (R00420, EC 5.1.3.14). Catalysed by UDP-N-acetylglucosamine 2-epimerase (non-hydrolysing): Nos7524_4624.
* N-Acetyl-D-glucosamine <=> N-Acetyl-D-mannosamine (R01207, EC 5.1.3.8). Catalysed by N-acylglucosamine 2-epimerase: Nos7524_3553.
* N-Acetyl-D-glucosamine 6-phosphate => D-Glucosamine 6-phosphate. N-Acetyl-D-glucosamine 6-phosphate + H2O <=> D-Glucosamine 6-phosphate + Acetate (R02059, EC 3.5.1.25). Catalysed by N-acetylglucosamine-6-phosphate deacetylase: Nos7524_1090.
* Chitobiose => N-Acetyl-D-glucosamine. Chitobiose + H2O <=> 2 N-Acetyl-D-glucosamine (R00022, EC 3.2.1.52). Catalysed by beta-N-acetylhexosaminidase: Nos7524_4712.
* N-Acetylmuramic acid 6-phosphate <=> N-Acetyl-D-glucosamine 6-phosphate. (R)-Lactate + N-Acetyl-D-glucosamine 6-phosphate <=> N-Acetylmuramic acid 6-phosphate + H2O (R08555, EC 4.2.1.126). Catalysed by N-acetylmuramic acid 6-phosphate etherase: Nos7524_2086.
* alpha-D-Glucose 6-phosphate <=> beta-D-Fructose 6-phosphate (R02740, EC 5.3.1.9). Catalysed by glucose-6-phosphate isomerase: Nos7524_4272.
* alpha-D-Glucose 6-phosphate <=> D-Fructose 6-phosphate (R13199, EC 5.3.1.9). Catalysed by glucose-6-phosphate isomerase: Nos7524_4272.
* D-Glucose 1-phosphate <=> ADP-glucose. ATP + D-Glucose 1-phosphate <=> Diphosphate + ADP-glucose (R00948, EC 2.7.7.27). Catalysed by glucose-1-phosphate adenylyltransferase: Nos7524_3885.
* D-Glucose 1-phosphate <=> CDP-glucose. CTP + D-Glucose 1-phosphate <=> Diphosphate + CDP-glucose (R00956, EC 2.7.7.33). Catalysed by glucose-1-phosphate cytidylyltransferase: Nos7524_0426.
* D-Glucose 1-phosphate => dTDP-glucose. dTTP + D-Glucose 1-phosphate <=> Diphosphate + dTDP-glucose (R02328, EC 2.7.7.24). Catalysed by glucose-1-phosphate thymidylyltransferase: Nos7524_2524.
* UDP-glucose => UDP-6-sulfoquinovose. UDP-glucose + Sulfite <=> UDP-6-sulfoquinovose + H2O (R05775, EC 3.13.1.1). Catalysed by UDP-sulfoquinovose synthase: Nos7524_0168.
* D-Fructose => D-Fructose 6-phosphate. ATP + D-Fructose <=> ADP + D-Fructose 6-phosphate (R00760, EC 2.7.1.4). Catalysed by fructokinase: Nos7524_3767.

## Modules complete in this genome
* UDP-GlcNAc biosynthesis, prokaryotes, Fru-6P => UDP-GlcNAc (M00909)
* UDP-MurNAc biosynthesis, Fru-6P => UDP-MurNAc (M00995)
* GDP-Man biosynthesis, Fru-6P => GDP-Man (M01000)
